One subsystem of Path2Models BMID000000141462, a genome-scale metabolic model of Cellulophaga lytica (strain ATCC 23178 / DSM 7489 / JCM 8516 / NBRC 14961 / NCIMB 1423 / VKM B-1433 / Cy l20): 45 reactions and 18 genes.
The model assigns no subsystems; reactions are grouped by the KEGG pathway of their KEGG reaction, so a group may be only a fragment of its pathway. Arrows are two-way because the pipeline did not curate directions.

1. Hexadecanoyl-[acyl-carrier protein]:malonyl-CoA C-acyltransferase(decarboxylating, oxoacyl- and enoyl-reducing), EC 1.3.1.9, 2.3.1.86
   H(+) + NADH(2-) + trans-Hexadec-2-enoyl-[acp] ⇌ NAD(+) + palmitoyl-[acyl-carrier protein]  (intracellular)
   Genes: CELLY_RS01070 [Celly_0217] or CELLY_RS16490 [Celly_3288]
   KEGG R04969

2. R07762, EC 2.3.1.179, 2.3.1.199, 2.3.1.41
   CO(2) + 3-Oxostearoyl-[acp] + holo-[acyl-carrier protein] ⇌ carboxyacetyl-[acyl-carrier protein] + palmitoyl-[acyl-carrier protein]  (intracellular)
   Genes: fabF [Celly_1253]
   KEGG R07762

3. R08161, EC 1.14.19.2
   2 H2O + an oxidized electron acceptor + Hexadecenoyl-[acyl-carrier protein] ⇌ AH2 + dioxygen + palmitoyl-[acyl-carrier protein]  (intracellular)
   Genes: CELLY_RS05700 [Celly_1131]
   KEGG R08161

4. Acyl-[acyl-carrier-protein],hydrogen-donor:oxygen oxidoreductase, EC 1.14.19.2
   Oleoyl-[acyl-carrier protein] + 2 H2O + an oxidized electron acceptor ⇌ Octadecanoyl-[acyl-carrier protein] + AH2 + dioxygen  (intracellular)
   Genes: CELLY_RS05700 [Celly_1131] or CELLY_RS14550 [Celly_2895]
   KEGG R03370

5. R07765, EC 1.3.1.93
   H(+) + NADH(2-) + (2E)-Octadecenoyl-[acp] ⇌ Octadecanoyl-[acyl-carrier protein] + NAD(+)  (intracellular)
   Genes: CELLY_RS16490 [Celly_3288] or CELLY_RS01070 [Celly_0217]
   KEGG R07765

6. Tetradecanoyl-[acyl-carrier protein]:malonyl-CoA C-acyltransferase(decarboxylating, oxoacyl- and enoyl-reducing), EC 1.3.1.9, 2.3.1.86
   H(+) + NADH(2-) + trans-Tetradec-2-enoyl-[acp] ⇌ myristoyl-[acyl-carrier protein] + NAD(+)  (intracellular)
   Genes: CELLY_RS01070 [Celly_0217] or CELLY_RS16490 [Celly_3288]
   KEGG R04966

7. Tetradecanoyl-[acyl-carrier protein]:malonyl-[acyl-carrier-protein] C-acyltransferase (decarboxylating), EC 2.3.1.179, 2.3.1.180, 2.3.1.41, 2.3.1.85, 2.3.1.86
   CO(2) + 3-oxopalmitoyl-[acyl-carrier protein] + holo-[acyl-carrier protein] ⇌ carboxyacetyl-[acyl-carrier protein] + myristoyl-[acyl-carrier protein]  (intracellular)
   Genes: fabF [Celly_1253]
   KEGG R04968

8. Acyl-[acyl-carrier-protein]:malonyl-[acyl-carrier-protein] C-acyltransferase (decarboxylating), EC 2.3.1.179, 2.3.1.180, 2.3.1.41, 2.3.1.85, 2.3.1.86
   acetyl-[acyl-carrier protein] + carboxyacetyl-[acyl-carrier protein] ⇌ acetoacetyl-[acyl-carrier protein] + CO(2) + holo-[acyl-carrier protein]  (intracellular)
   Genes: CELLY_RS02470 [Celly_0491] or CELLY_RS06375 [Celly_1268] or CELLY_RS10475 [Celly_2083] or fabF [Celly_1253]
   KEGG R04355

9. acetyl-CoA:[acyl-carrier-protein] S-acetyltransferase, EC 2.3.1.179, 2.3.1.180, 2.3.1.38, 2.3.1.41, 2.3.1.85, 2.3.1.86
   CoA + acetyl-[acyl-carrier protein] ⇌ acetyl-CoA(4-) + holo-[acyl-carrier protein]  (intracellular)
   Genes: CELLY_RS02470 [Celly_0491] or CELLY_RS06375 [Celly_1268] or CELLY_RS10475 [Celly_2083]
   KEGG R01624

10. dodecanoyl-[acyl-carrier-protein]:malonyl-[acyl-carrier-protein] C-acyltransferase (decarboxylating), EC 2.3.1.179, 2.3.1.180, 2.3.1.41, 2.3.1.85, 2.3.1.86
   CO(2) + 3-Oxotetradecanoyl-[acp] + holo-[acyl-carrier protein] ⇌ carboxyacetyl-[acyl-carrier protein] + a dodecanoyl-[acp]  (intracellular)
   Genes: fabF [Celly_1253]
   KEGG R04726

11. Dodecanoyl-[acyl-carrier protein]:malonyl-CoA C-acyltransferase(decarboxylating, oxoacyl- and enoyl-reducing), EC 1.3.1.9, 2.3.1.86
   H(+) + NADH(2-) + trans-Dodec-2-enoyl-[acp] ⇌ a dodecanoyl-[acp] + NAD(+)  (intracellular)
   Genes: CELLY_RS01070 [Celly_0217] or CELLY_RS16490 [Celly_3288]
   KEGG R04724

12. Dodecanoyl-[acyl-carrier protein]: malonyl-CoA C-acyltransferase(decarboxylating, oxoacyl- and enoyl-reducing and thioester-hydrolysing), EC 1.3.1.10, 2.3.1.85
   H(+) + trans-Dodec-2-enoyl-[acp] + NADPH ⇌ NADP(+) + a dodecanoyl-[acp]  (intracellular)
   Genes: CELLY_RS01070 [Celly_0217] or CELLY_RS16490 [Celly_3288]
   KEGG R04725

13. Dodecanoyl-[acyl-carrier-protein] hydrolase, EC 3.1.2.14, 3.1.2.21
   H2O + a dodecanoyl-[acp] ⇌ H(+) + laurate + holo-[acyl-carrier protein]  (intracellular)
   KEGG R04014

14. Decanoyl-[acyl-carrier protein]:malonyl-[acyl-carrier-protein] C-acyltransferase (decarboxylating), EC 2.3.1.179, 2.3.1.180, 2.3.1.41, 2.3.1.85, 2.3.1.86
   CO(2) + 3-Oxododecanoyl-[acp] + holo-[acyl-carrier protein] ⇌ decanoyl-[acyl-carrier protein] + carboxyacetyl-[acyl-carrier protein]  (intracellular)
   Genes: fabF [Celly_1253]
   KEGG R04963

15. Decanoyl-[acyl-carrier protein]:malonyl-CoA C-acyltransferase(decarboxylating, oxoacyl- and enoyl-reducing), EC 1.3.1.9, 2.3.1.86
   H(+) + NADH(2-) + trans-Dec-2-enoyl-[acp] ⇌ decanoyl-[acyl-carrier protein] + NAD(+)  (intracellular)
   Genes: CELLY_RS01070 [Celly_0217] or CELLY_RS16490 [Celly_3288]
   KEGG R04961

16. Decanoyl-[acyl-carrier protein]:malonyl-CoA C-acyltransferase(decarboxylating, oxoacyl- and enoyl-reducing and thioester-hydrolysing), EC 1.3.1.10, 2.3.1.85
   H(+) + trans-Dec-2-enoyl-[acp] + NADPH ⇌ decanoyl-[acyl-carrier protein] + NADP(+)  (intracellular)
   Genes: CELLY_RS01070 [Celly_0217] or CELLY_RS16490 [Celly_3288]
   KEGG R04962

17. R07763, EC 1.1.1.100
   H(+) + 3-Oxostearoyl-[acp] + NADPH ⇌ 3-Hydroxyoctadecanoyl-[acp] + NADP(+)  (intracellular)
   Genes: CELLY_RS02100 [Celly_0417] or CELLY_RS07230 [Celly_1438] or fabG [Celly_2962]
   KEGG R07763

18. (3R)-3-Hydroxypalmitoyl-[acyl-carrier-protein]:NADP+ oxidoreductase, EC 1.1.1.100, 2.3.1.85, 2.3.1.86
   H(+) + 3-oxopalmitoyl-[acyl-carrier protein] + NADPH ⇌ (3R)-3-Hydroxypalmitoyl-[acyl-carrier protein] + NADP(+)  (intracellular)
   Genes: CELLY_RS02100 [Celly_0417] or CELLY_RS07230 [Celly_1438] or fabG [Celly_2962]
   KEGG R04543

19. (3R)-3-Hydroxypalmitoyl-[acyl-carrier-protein] hydro-lyase, EC 2.3.1.85, 2.3.1.86, 4.2.1.59, 4.2.1.61
   H2O + trans-Hexadec-2-enoyl-[acp] ⇌ (3R)-3-Hydroxypalmitoyl-[acyl-carrier protein]  (intracellular)
   Genes: CELLY_RS14910 [Celly_2968]
   KEGG R04544

20. (3R)-3-Hydroxytetradecanoyl-[acyl-carrier-protein]:NADP+ oxidoreductase, EC 1.1.1.100, 2.3.1.85, 2.3.1.86
   H(+) + 3-Oxotetradecanoyl-[acp] + NADPH ⇌ (3R)-3-Hydroxytetradecanoyl-[acyl-carrier protein] + NADP(+)  (intracellular)
   Genes: CELLY_RS02100 [Celly_0417] or CELLY_RS07230 [Celly_1438] or fabG [Celly_2962]
   KEGG R04566

21. (3R)-3-Hydroxypalmitoyl-[acyl-carrier-protein] hydro-lyase, EC 2.3.1.85, 2.3.1.86, 4.2.1.59, 4.2.1.61
   H2O + trans-Tetradec-2-enoyl-[acp] ⇌ (3R)-3-Hydroxytetradecanoyl-[acyl-carrier protein]  (intracellular)
   Genes: CELLY_RS14910 [Celly_2968]
   KEGG R04568

22. (3R)-3-Hydroxydodecanoyl-[acyl-carrier-protein]:NADP+ oxidoreductase, EC 1.1.1.100, 2.3.1.85, 2.3.1.86
   H(+) + 3-Oxododecanoyl-[acp] + NADPH ⇌ (R)-3-Hydroxydodecanoyl-[acp] + NADP(+)  (intracellular)
   Genes: CELLY_RS02100 [Celly_0417] or CELLY_RS07230 [Celly_1438] or fabG [Celly_2962]
   KEGG R04964

23. (3R)-3-Hydroxybutanoyl-[acyl-carrier-protein] hydro-lyase, EC 2.3.1.85, 2.3.1.86, 4.2.1.58, 4.2.1.59, 4.2.1.60, 4.2.1.61
   H2O + trans-Dodec-2-enoyl-[acp] ⇌ (R)-3-Hydroxydodecanoyl-[acp]  (intracellular)
   Genes: CELLY_RS14910 [Celly_2968]
   KEGG R04965

24. (3R)-3-Hydroxydecanoyl-[acyl-carrier-protein]:NADP+ oxidoreductase, EC 1.1.1.100, 2.3.1.85, 2.3.1.86
   H(+) + 3-Oxodecanoyl-[acp] + NADPH ⇌ (3R)-3-Hydroxydecanoyl-[acyl-carrier protein] + NADP(+)  (intracellular)
   Genes: CELLY_RS02100 [Celly_0417] or CELLY_RS07230 [Celly_1438] or fabG [Celly_2962]
   KEGG R04534

25. (3R)-3-Hydroxybutanoyl-[acyl-carrier-protein] hydro-lyase, EC 2.3.1.85, 2.3.1.86, 4.2.1.58, 4.2.1.59, 4.2.1.60, 4.2.1.61
   H2O + trans-Dec-2-enoyl-[acp] ⇌ (3R)-3-Hydroxydecanoyl-[acyl-carrier protein]  (intracellular)
   Genes: CELLY_RS14910 [Celly_2968]
   KEGG R04535

26. (3R)-3-Hydroxyoctanoyl-[acyl-carrier-protein]:NADP+ oxidoreductase, EC 1.1.1.100, 2.3.1.85, 2.3.1.86
   H(+) + 3-Oxooctanoyl-[acp] + NADPH ⇌ (3R)-3-Hydroxyoctanoyl-[acyl-carrier protein] + NADP(+)  (intracellular)
   Genes: CELLY_RS02100 [Celly_0417] or CELLY_RS07230 [Celly_1438] or fabG [Celly_2962]
   KEGG R04536

27. (3R)-3-Hydroxybutanoyl-[acyl-carrier-protein] hydro-lyase, EC 2.3.1.85, 2.3.1.86, 4.2.1.58, 4.2.1.59, 4.2.1.61
   H2O + trans-Oct-2-enoyl-[acp] ⇌ (3R)-3-Hydroxyoctanoyl-[acyl-carrier protein]  (intracellular)
   Genes: CELLY_RS14910 [Celly_2968]
   KEGG R04537

28. (3R)-3-Hydroxyhexanoyl-[acyl-carrier-protein]:NADP+ oxidoreductase, EC 1.1.1.100, 2.3.1.85, 2.3.1.86
   H(+) + 3-Oxohexanoyl-[acp] + NADPH ⇌ (R)-3-Hydroxyhexanoyl-[acp] + NADP(+)  (intracellular)
   Genes: CELLY_RS02100 [Celly_0417] or CELLY_RS07230 [Celly_1438] or fabG [Celly_2962]
   KEGG R04953

29. (3R)-3-Hydroxybutanoyl-[acyl-carrier-protein] hydro-lyase, EC 2.3.1.85, 2.3.1.86, 4.2.1.58, 4.2.1.59
   H2O + trans-Hex-2-enoyl-[acp] ⇌ (R)-3-Hydroxyhexanoyl-[acp]  (intracellular)
   Genes: CELLY_RS14910 [Celly_2968]
   KEGG R04954

30. (3R)-3-Hydroxybutanoyl-[acyl-carrier protein]:NADP+ oxidoreductase, EC 1.1.1.100, 2.3.1.85, 2.3.1.86
   H(+) + acetoacetyl-[acyl-carrier protein] + NADPH ⇌ NADP(+) + (3R)-3-Hydroxybutanoyl-[acyl-carrier protein]  (intracellular)
   Genes: CELLY_RS02100 [Celly_0417] or CELLY_RS07230 [Celly_1438] or fabG [Celly_2962]
   KEGG R04533

31. (3R)-3-Hydroxybutanoyl-[acyl-carrier-protein] hydro-lyase, EC 4.2.1.58, 4.2.1.59
   H2O + But-2-enoyl-[acyl-carrier protein] ⇌ (3R)-3-Hydroxybutanoyl-[acyl-carrier protein]  (intracellular)
   Genes: CELLY_RS14910 [Celly_2968]
   KEGG R04428

32. Hexadecanoyl-[acyl-carrier protein:malonyl-CoA C-acyltransferase(decarboxylating, oxoacyl- and enoyl-reducing and thioester-hydrolysing), EC 1.3.1.10, 2.3.1.85
   H(+) + trans-Hexadec-2-enoyl-[acp] + NADPH ⇌ NADP(+) + palmitoyl-[acyl-carrier protein]  (intracellular)
   Genes: CELLY_RS01070 [Celly_0217] or CELLY_RS16490 [Celly_3288]
   KEGG R04970

33. Tetradecanoyl-[acyl-carrier protein]:malonyl-CoA C-acyltransferase(decarboxylating, oxoacyl- and enoyl-reducing and thioester-hydrolysing), EC 1.3.1.10, 2.3.1.85
   H(+) + trans-Tetradec-2-enoyl-[acp] + NADPH ⇌ NADP(+) + myristoyl-[acyl-carrier protein]  (intracellular)
   Genes: CELLY_RS01070 [Celly_0217] or CELLY_RS16490 [Celly_3288]
   KEGG R04967

34. Octanoyl-[acyl-carrier protein]:malonyl-CoA C-acyltransferase(decarboxylating, oxoacyl- and enoyl-reducing and thioester-hydrolysing), EC 1.3.1.10, 2.3.1.85
   H(+) + trans-Oct-2-enoyl-[acp] + NADPH ⇌ NADP(+) + octanoyl-[acyl-carrier protein]  (intracellular)
   Genes: CELLY_RS01070 [Celly_0217] or CELLY_RS16490 [Celly_3288]
   KEGG R04959

35. Hexanoyl-[acyl-carrier protein]:oxoacyl- and enoyl-reducing and thioester-hydrolysing), EC 1.3.1.10, 2.3.1.85
   H(+) + trans-Hex-2-enoyl-[acp] + NADPH ⇌ Hexanoyl-[acp] + NADP(+)  (intracellular)
   Genes: CELLY_RS01070 [Celly_0217] or CELLY_RS16490 [Celly_3288]
   KEGG R04956

36. Hexanoyl-[acyl-carrier protein]:malonyl-CoA C-acyltransferase(decarboxylating, oxoacyl- and enoyl-reducing), EC 1.3.1.9, 2.3.1.86
   H(+) + NADH(2-) + trans-Hex-2-enoyl-[acp] ⇌ Hexanoyl-[acp] + NAD(+)  (intracellular)
   Genes: CELLY_RS01070 [Celly_0217] or CELLY_RS16490 [Celly_3288]
   KEGG R04955

37. hexanoyl-[acyl-carrier protein]:malonyl-[acyl-carrier-protein] C-acyltransferase (decarboxylating), EC 2.3.1.179, 2.3.1.180, 2.3.1.41, 2.3.1.85, 2.3.1.86
   CO(2) + 3-Oxooctanoyl-[acp] + holo-[acyl-carrier protein] ⇌ carboxyacetyl-[acyl-carrier protein] + Hexanoyl-[acp]  (intracellular)
   Genes: fabF [Celly_1253]
   KEGG R04957

38. Octanoyl-[acyl-carrier protein]:malonyl-[acyl-carrier-protein] C-acyltransferase (decarboxylating), EC 2.3.1.179, 2.3.1.180, 2.3.1.41, 2.3.1.85, 2.3.1.86
   CO(2) + 3-Oxodecanoyl-[acp] + holo-[acyl-carrier protein] ⇌ carboxyacetyl-[acyl-carrier protein] + octanoyl-[acyl-carrier protein]  (intracellular)
   Genes: fabF [Celly_1253]
   KEGG R04960

39. butyryl-[acyl-carrier protein]:malonyl-[acyl-carrier-protein] C-acyltransferase (decarboxylating), EC 2.3.1.179, 2.3.1.180, 2.3.1.41, 2.3.1.85, 2.3.1.86
   CO(2) + 3-Oxohexanoyl-[acp] + holo-[acyl-carrier protein] ⇌ carboxyacetyl-[acyl-carrier protein] + Butyryl-[acp]  (intracellular)
   Genes: fabF [Celly_1253]
   KEGG R04952

40. Butyryl-[acyl-carrier protein]:malonyl-CoA C-acyltransferase(decarboxylating, oxoacyl- and enoyl-reducing), EC 1.3.1.9, 2.3.1.86
   H(+) + NADH(2-) + But-2-enoyl-[acyl-carrier protein] ⇌ Butyryl-[acp] + NAD(+)  (intracellular)
   Genes: CELLY_RS01070 [Celly_0217] or CELLY_RS16490 [Celly_3288]
   KEGG R04429

41. Butyryl-[acyl-carrier protein]:malonyl-CoA C-acyltransferase(decarboxylating, oxoacyl- and enoyl-reducing and thioester-hydrolysing), EC 1.3.1.10
   H(+) + But-2-enoyl-[acyl-carrier protein] + NADPH ⇌ Butyryl-[acp] + NADP(+)  (intracellular)
   Genes: CELLY_RS01070 [Celly_0217] or CELLY_RS16490 [Celly_3288]
   KEGG R04430

42. Octanoyl-[acyl-carrier protein]:malonyl-CoA C-acyltransferase(decarboxylating, oxoacyl- and enoyl-reducing), EC 1.3.1.9, 2.3.1.86
   H(+) + NADH(2-) + trans-Oct-2-enoyl-[acp] ⇌ NAD(+) + octanoyl-[acyl-carrier protein]  (intracellular)
   Genes: CELLY_RS01070 [Celly_0217] or CELLY_RS16490 [Celly_3288]
   KEGG R04958

43. Malonyl-CoA:[acyl-carrier-protein] S-malonyltransferase, EC 2.3.1.0, 2.3.1.39, 2.3.1.85, 2.3.1.86
   CoA + carboxyacetyl-[acyl-carrier protein] ⇌ malonyl-CoA(5-) + holo-[acyl-carrier protein]  (intracellular)
   Genes: fabD [Celly_1904]
   KEGG R01626

44. Acetyl-CoA:carbon-dioxide ligase (ADP-forming), EC 6.4.1.2
   H(+) + malonyl-CoA(5-) + ADP + phosphate ⇌ acetyl-CoA(4-) + ATP + bicarbonate  (intracellular)
   Genes: accD [Celly_0651] or accC [Celly_1266] or accB [Celly_1267] or CELLY_RS12050 [Celly_2398]
   KEGG R00742

45. Palmitate:CoA ligase (AMP-forming), EC 6.2.1.12, 6.2.1.3
   diphosphate(3-) + AMP + palmitoyl-CoA ⇌ palmitate + CoA + ATP  (intracellular)
   Genes: CELLY_RS12820 [Celly_2547]
   KEGG R01280

Subsystem: Fatty acid biosynthesis